One subsystem of AGORA2 Finegoldia magna ATCC 29328, a genome-scale metabolic model of Finegoldia magna ATCC 29328, version 2.01: 13 reactions and 16 genes.

1. aldehyde dehydrogenase (aminoacetaldehyde, nad[c]), EC 1.2.1.3
   Aminoacetaldehyde + H2O + NAD+ <=> Glycine + 2 H+ + NADH  (cytosol)
   Genes: g.927.peg.367

2. acetate kinase, EC 2.7.2.1
   Acetate + ATP <=> Acetyl phosphate + ADP  (cytosol)
   Genes: g.927.peg.499

3. phosphotransacetylase, EC 2.3.1.8
   Acetyl-CoA + phosphate <=> Acetyl phosphate + CoA  (cytosol)
   Genes: g.927.peg.291

4. alcohol dehydrogenase (glycerol), EC 1.1.1.1
   D-Glyceraldehyde + H+ + NADH <=> Glycerol + NAD+  (cytosol)
   Genes: g.927.peg.1317

5. alcohol dehydrogenase (butanol), EC 1.1.1.-
   butanol + NAD+ <=> Butanal + H+ + NADH  (cytosol)
   Genes: unknown gene and g.927.peg.387

6. Dihydroxyacetone phosphotransferase, EC 2.7.1.121
   glycerone + Phosphoenolpyruvate => Dihydroxyacetone phosphate + Pyruvate  (cytosol)
   Genes: g.927.peg.596

7. pyruvate formate lyase, EC 2.3.1.54
   CoA + Pyruvate => Acetyl-CoA + Formate  (cytosol)
   Genes: g.927.peg.818 or g.927.peg.677

8. acetaldehyde dehydrogenase (acetylating), EC 1.2.1.10
   Acetaldehyde + CoA + NAD+ <=> Acetyl-CoA + H+ + NADH  (cytosol)
   Genes: g.927.peg.1317

9. Pyruvate-flavodoxin oxidoreductase (EC 1.2.7.-), EC 1.2.7.1
   Acetyl-CoA + CO2 + Reduced ferredoxin <=> CoA + Oxidized ferredoxin + H+ + Pyruvate  (cytosol)
   Genes: g.927.peg.1693 or g.927.peg.1446 or g.927.peg.1538 or g.927.peg.1176

10. S lactate acetaldehyde lyase formate forming
   L-lactate => Acetaldehyde + Formate  (cytosol)
   Genes: g.927.peg.1515

11. Lactoylglutathione Lyase, EC 4.4.1.5
   Reduced glutathione + methylglyoxal => (R)-S-lactoylglutathionate(1-)  (cytosol)
   Genes: g.927.peg.309

12. Malic Enzyme (NADP), EC 1.1.1.40
   L-malate + NADP+ => CO2 + NADPH + Pyruvate  (cytosol)
   Genes: g.927.peg.1445

13. Pyrophosphate:acetate phosphotransferase
   Acetate + Diphosphate => Acetyl phosphate + phosphate  (cytosol)
   Genes: g.927.peg.594

Subsystem: Pyruvate metabolism